One subsystem of KBase model GCF_000340885.1, a genome-scale metabolic model of Clostridium saccharoperbutylacetonicum N1-4(HMT): 3 reactions and 2 genes.
The model file names no subsystems; reactions are grouped by the subsystem or pathway that their identifiers have in BiGG, VMH, KEGG or MetaCyc, so a group may be only a fragment of its pathway.

reaction | equation | compartment | EC | gene rule | PMID
alanine racemase | L-Alanine <=> D-Alanine | cytosol | 5.1.1.1 | CSPA_RS21250 | -
D-Alanine:2-oxoglutarate aminotransferase | 2-Oxoglutarate + D-Alanine <=> Pyruvate + D-Glutamate | cytosol | 2.6.1.21 | CSPA_RS19465 | -
D-AlanineD-Alanine ligase (ADP-forming) | ATP + 2 D-Alanine => ADP + Phosphate + H+ + Ala-Ala | cytosol | 6.3.2.4 | - | -

Subsystem: D-Alanine metabolism